Organism: Saccharomyces cerevisiae
Category: Metabolite Pathway / Metabolic

Steps
1. Hydrogen Ion + Glycerone phosphate + NADPH => NADP + Glycerol 3-phosphate
2. (2E)-Hexadecenoyl-CoA + Glycerol 3-phosphate => Coenzyme A + 1-palmitoylglycerol 3-phosphate; enzyme: Glycerol-3-phosphate O-acyltransferase (GPT2, SCT1)
3. Palmityl-CoA + 1-palmitoylglycerol 3-phosphate => Coenzyme A + PA(10:0/14:1(9Z)); enzyme: oleoyl-CoA: lysophosphatidate acyltransferase (LOA1, ALE1, TGL4, SLC1, TGL5)
4. Transport: PA(10:0/14:1(9Z)) [Endoplasmic Reticulum] => PA(10:0/14:1(9Z)) [Mitochondrial Outer Membrane]; transporter: ERMES COMPLEX (MMM1, MDM12, MDM10, MDM34)
5. Transport: PA(10:0/14:1(9Z)) [Mitochondrial Outer Membrane] => PA(10:0/14:1(9Z)) [Inner Membrane]; transporter: Ups1/Mdm35p heterodimer (UPS1, MDM35)
6. Cytidine triphosphate + PA(10:0/14:1(9Z)) + Hydrogen Ion => CDP-DG(10:0/14:1(9Z)) + Pyrophosphate; enzyme: Phosphatidate cytidylyltransferase (CDS1, TAM41); EC 2.7.7.41
7. CDP-DG(10:0/14:1(9Z)) + Glycerol 3-phosphate => Cytidine monophosphate + PGP(16:0/16:0) + Hydrogen Ion; enzyme: CDP-diacylglycerol--glycerol-3-phosphate 3-phosphatidyltransferase (PGS1); EC 2.7.8.5
8. Water + PGP(16:0/16:0) => PG(16:0/16:0) + Phosphate; enzyme: Phosphatidylglycerophosphatase GEP4, mitochondrial (GEP4); EC 3.1.3.27
9. CDP-DG(22:1(9Z)/24:1(9Z)) + PG(16:0/16:0) => Cytidine monophosphate + Hydrogen Ion + CL(10:0/14:1(9Z)/22:1(9Z)/24:1(9Z)); enzyme: Cardiolipin synthase (CMP-forming) (CRD1); EC 2.7.8.41
10. CL(10:0/14:1(9Z)/22:1(9Z)/24:1(9Z)) => CL(10:0/14:1(9Z)/22:1(9Z)/24:1(9Z)) (the change is not specified)
11. CL(10:0/14:1(9Z)/22:1(9Z)/24:1(9Z)) => 1-MLCL(0:0/16:0/16:0/16:0); enzyme: lipase Cldp1 (CENPK1137D_3078)
12. 1-MLCL(0:0/16:0/16:0/16:0) => 2-MLCL(16:0/16:0/16:0/0:0)
13. 2-MLCL(16:0/16:0/16:0/0:0) => 2-MLCL(16:0/16:0/16:0/0:0) (the change is not specified)
14. 2-MLCL(16:0/16:0/16:0/0:0) => CL(10:0/14:1(9Z)/22:1(9Z)/24:1(9Z)); enzyme: transacylase Taz1p (CENPK1137D_1833)

Proteins
Glycerol-3-phosphate O-acyltransferase 2 (GPT2, P36148); Glycerol-3-phosphate O-acyltransferase 1 (SCT1, P32784); acyl-CoA:lyso-phospholipid acyltransferase (ALE1, Q08548); Probable 1-acyl-sn-glycerol-3-phosphate acyltransferase (SLC1, P33333); Lipase 4 (TGL4, P36165); Lysophosphatidic acid:oleoyl-CoA acyltransferase 1 (LOA1, Q06508); Lipase 5 (TGL5, Q12043); CDP-diacylglycerol--glycerol-3-phosphate 3-phosphatidyltransferase (PGS1, P25578); Phosphatidate cytidylyltransferase, mitochondrial (TAM41, P53230); Phosphatidylglycerophosphatase GEP4, mitochondrial (GEP4, P38812); Protein UPS1, mitochondrial (UPS1, Q05776); Mitochondrial distribution and morphology protein 34 (MDM34, P53083); Phosphatidate cytidylyltransferase (CDS1, P38221); Mitochondrial distribution and morphology protein 35 (MDM35, O60200); Maintenance of mitochondrial morphology protein 1 (MMM1, P41800); Mitochondrial distribution and morphology protein 10 (MDM10, P18409); Mitochondrial distribution and morphology protein 12 (MDM12, Q92328); Cardiolipin synthase (CMP-forming) (CRD1, Q07560); lipase Cldp1 (CENPK1137D_3078, N1P9W4); transacylase Taz1p (CENPK1137D_1833, N1NWI7)

Metabolites
(2E)-Hexadecenoyl-CoA; 1-MLCL(0:0/16:0/16:0/16:0); 1-palmitoylglycerol 3-phosphate; 2-MLCL(16:0/16:0/16:0/0:0); CDP-DG(10:0/14:1(9Z)); CDP-DG(22:1(9Z)/24:1(9Z)); CL(10:0/14:1(9Z)/22:1(9Z)/24:1(9Z)); Coenzyme A; Cytidine monophosphate; Cytidine triphosphate; Glycerol 3-phosphate; Glycerone phosphate; Hydrogen Ion; NADP; NADPH; PA(10:0/14:1(9Z)); PG(16:0/16:0); PGP(16:0/16:0); Palmityl-CoA; Phosphate; Pyrophosphate; Water

Description
The biosynthesis of cardiolipin (CL) begins in the endoplasmic reticulum. Glycerone phosphate interacts with an NADPH resulting in the release of NADP and glycerol 3-phosphate. Glycerol 3-phosphate reacts with glycerol-3-phosphate O-acyltransferase resulting in the release of 1-acyl-sn-glycerol 3-phosphate (lysophosphatidic acid or LysoPA). The resulting compound reacts with an acyl-CoA via lysophosphatidate acyltransferase, resulting in the release of a phosphatidic acid (PA or 1,2-diacyl-sn-glycerol 3-phosphate). Phosphatidic acid is transported to the mitochondrial outer membrane. Once in, it gets transported into the mitochondrial inner membrane. The phosphatidic acid reacts with cytidine triphosphate through a phosphatidate cytidyltransferase resulting in the release of a CDP-diacylglycerol (CDP-DG). The resulting compound reacts with a glycerol 3-phosphate through a CDP-diacylglycerol-glycerol-3-phosphate 3-phosphatidyltransferase resulting in the release of cytidine monophosphate and phosphatidylglycerophosphate (PGP). PGP reacts with phosphatidylglycerophosphatase GEP4 resulting in the release of phosphatidylglycerol (PG). PG reacts with a CDP-DG through a cardiolipin synthase resulting in the release of CL and cytidine monophosphate. Cardiolipin remodelling begins with the removal of an acyl chain to form 1-monolysocardiolipin (1-MLCL) via the lipase Cld1p. This is followed by the enzyme Taz1p transferring an acyl chain from a phospholipid (e.g. phosphatidylcholine) to reform cardiolipin.

References
PMID 8196651, PMID 7961476, PMID 15210723, PMID 7476212, PMID 8789261, PMID 9169874, PMID 11544256, PMID 8196765, PMID 24374639, PMID 7608137, PMID 1332308, PMID 8972579, PMID 8203164

Pathway: Cardiolipin Biosynthesis CL(10:0/14:1(9Z)/22:1(9Z)/24:1(9Z)) (SMP0003934, PW004732)